Geobacter_mE_1_ex (diana-sz/community_ecms): genome-scale metabolic model of an organism or community that the file does not name
File Geobacter_mE_1_ex.xml in the GitHub repository diana-sz/community_ecms.

The model has 563 reactions, 541 metabolites and 0 genes. Metabolites by compartment: cytosol 500, extracellular space 41.

Subsystems (reactions, genes):
- [array([], dtype='<U1')]: 563, 0